Pathway: Monobactam biosynthesis - Alteromonas macleodii Black Sea 11
KEGG pathway amk00261
Organism: Alteromonas macleodii Black Sea 11 (Prokaryotes > Bacteria > other Gammaproteobacteria > Alteromonas)
Genes are placed on KEGG's reference pathway by orthology. The organism may not use every step.
Class: Metabolism > Biosynthesis of other secondary metabolites

## Reactions
- L-Aspartate => 4-Phospho-L-aspartate. ATP + L-Aspartate <=> ADP + 4-Phospho-L-aspartate (R00480, EC 2.7.2.4). Catalysed by aspartate kinase: AMBLS11_03335; bifunctional aspartokinase / homoserine dehydrogenase 1: thrA (AMBLS11_14335).
- Sulfate => Adenylyl sulfate. ATP + Sulfate <=> Diphosphate + Adenylyl sulfate (R00529, EC 2.7.7.4). Catalysed by sulfate adenylyltransferase subunit 1: AMBLS11_05785; sulfate adenylyltransferase subunit 2: AMBLS11_05800.
- Pyruvate + L-Aspartate 4-semialdehyde => (2S,4S)-4-Hydroxy-2,3,4,5-tetrahydrodipicolinate. L-Aspartate 4-semialdehyde + Pyruvate <=> (2S,4S)-4-Hydroxy-2,3,4,5-tetrahydrodipicolinate + H2O (R10147, EC 4.3.3.7). Catalysed by 4-hydroxy-tetrahydrodipicolinate synthase: AMBLS11_00855, AMBLS11_09955.
- (2S,4S)-4-Hydroxy-2,3,4,5-tetrahydrodipicolinate => 2,3,4,5-Tetrahydrodipicolinate. 2,3,4,5-Tetrahydrodipicolinate + NAD+ + H2O <=> (2S,4S)-4-Hydroxy-2,3,4,5-tetrahydrodipicolinate + NADH + H+ (R04198, EC 1.17.1.8). Catalysed by 4-hydroxy-tetrahydrodipicolinate reductase: AMBLS11_06700.
- (2S,4S)-4-Hydroxy-2,3,4,5-tetrahydrodipicolinate => 2,3,4,5-Tetrahydrodipicolinate. 2,3,4,5-Tetrahydrodipicolinate + NADP+ + H2O <=> (2S,4S)-4-Hydroxy-2,3,4,5-tetrahydrodipicolinate + NADPH + H+ (R04199, EC 1.17.1.8). Catalysed by 4-hydroxy-tetrahydrodipicolinate reductase: AMBLS11_06700.
- (S)-4-Hydroxymandelate => 4-Hydroxyphenylglyoxylate. (S)-4-Hydroxymandelate + Oxygen <=> 4-Hydroxyphenylglyoxylate + Hydrogen peroxide (R06633, EC 1.1.3.46). Catalysed by 4-hydroxymandelate oxidase: AMBLS11_16975.

## Other genes on the map
- AMBLS11_06200: aspartate-semialdehyde dehydrogenase [K00133; EC 1.2.1.11]
- AMBLS11_11495: aspartate-semialdehyde dehydrogenase [K00133; EC 1.2.1.11]
